AGORA2 Myroides odoratimimus CCUG 10230: Vitamin B6 metabolism
Organism: Myroides odoratimimus CCUG 10230
12 reactions and 9 genes.
Reactions are grouped by the subsystem they have in other AGORA2 strains.

reaction | equation | compartment | EC | gene rule | PMID
E4PD: Erythrose 4-phosphate dehydrogenase | D-Erythrose 4-phosphate + H2O + NAD+ <=> 4-Phospho-D-erythronate + 2 H+ + NADH | cytoplasm | 1.2.1.72 | HMPREF9712_RS04985 or HMPREF9712_RS05990 or HMPREF9712_RS07595 | -
PDX5PSYN: pyridoxine 5-phosphate synthase | 3-Amino-2-oxopropyl phosphate + 1-deoxy-D-xylulose 5-phosphate => 2 H2O + H+ + Pyridoxine 5-phosphate + phosphate | cytoplasm | 2.6.99.2 | HMPREF9712_RS03295 | -
PDX5PO: Pyridoxine 5-Phosphate Oxidase | O2 + Pyridoxine 5-phosphate => Hydrogen peroxide + Pyridoxal 5-phosphate | cytoplasm | 1.4.3.5 | HMPREF9712_RS11630 | -
PDX5PO2: pyridoxine 5-phosphate oxidase (anaerboic | NAD+ + Pyridoxine 5-phosphate => H+ + NADH + Pyridoxal 5-phosphate | cytoplasm | 1.4.3.5 | - | -
PLPS: Pyridoxine biosynthesis glutamine amidotransferase | Glyceraldehyde 3-phosphate + L-glutamine + D-ribulose 5-phosphate(2-) => L-glutamate + 3 H2O + H+ + phosphate + Pyridoxal 5-phosphate | cytoplasm | 2.4.2.- | - | -
OHPBAT: O-Phospho-4-hydroxy-L-threonine:2-oxoglutarate aminotransferase | L-glutamate + 2-Oxo-3-hydroxy-4-phosphobutanoate <=> 2-Oxoglutarate + O-Phospho-4-hydroxy-L-threonine | cytoplasm | 2.6.1.52 | HMPREF9712_RS05160 | -
4HTHRS: 4-Hydroxy-L-threonine synthase | H2O + O-Phospho-4-hydroxy-L-threonine => 4-Hydroxy-L-threonine + phosphate | cytoplasm | 4.2.3.1 | HMPREF9712_RS08060 | -
PHTHRDH: NAD-dependent threonine 4-phosphate dehydrogenase | NAD+ + O-Phospho-4-hydroxy-L-threonine <=> 2-Amino-3-oxo-4-phosphonooxybutyrate + H+ + NADH | cytoplasm | 1.1.1.262 | HMPREF9712_RS01705 | -
PYDAMK: Pyridoxamine Kinase | ATP + Pyridoxamine => ADP + H+ + Pyridoxamine 5-phosphate | cytoplasm | 2.7.1.35 | HMPREF9712_RS06165 | -
PYAM5POr: Pyridoxamine 5-Phosphate Oxidase | H2O + O2 + Pyridoxamine 5-phosphate => Hydrogen peroxide + Ammonium + Pyridoxal 5-phosphate | cytoplasm | 1.4.3.5 | HMPREF9712_RS11630 | -
PYDXK: Pyridoxal Kinase | ATP + Pyridoxal => ADP + H+ + Pyridoxal 5-phosphate | cytoplasm | 2.7.1.35 | HMPREF9712_RS06165 | -
PYDXNK: Pyridoxine Kinase | ATP + Pyridoxine => ADP + H+ + Pyridoxine 5-phosphate | cytoplasm | 2.7.1.35 | HMPREF9712_RS06165 | -